Glucosinolate biosynthesis in Chlorobium phaeobacteroides (strain DSM 266)
Subsystem of Path2Models BMID000000140762, a genome-scale metabolic model of Chlorobium phaeobacteroides (strain DSM 266). It holds 3 reactions and 2 genes.
The model assigns no subsystems; reactions are grouped by the KEGG pathway of their KEGG reaction, so a group may be only a fragment of its pathway. Arrows are two-way because the pipeline did not curate directions.

reaction | equation | compartment | EC | gene rule | PMID
MNXR32586_i: L-Valine:2-oxoglutarate aminotransferase | 3-methyl-2-oxobutanoate + L-glutamate <-> L-valine zwitterion + 2-oxoglutarate | intracellular | 2.6.1.42, 2.6.1.6 | Cpha266_0588 or MetaCyc_GHX4_599_MONOMER | -
MNXR31743_i: L-Isoleucine:2-oxoglutarate aminotransferase | 2-oxoglutarate + L-isoleucine zwitterion <-> (S)-3-methyl-2-oxovalerate + L-glutamate | intracellular | 2.6.1.42, 2.6.1.67 | Cpha266_0588 or MetaCyc_GHX4_599_MONOMER | -
MNXR31792_i: L-Leucine:2-oxoglutarate aminotransferase | 4-methyl-2-oxopentanoate + L-glutamate <-> L-leucine zwitterion + 2-oxoglutarate | intracellular | 2.6.1.42, 2.6.1.6, 2.6.1.67 | Cpha266_0588 or MetaCyc_GHX4_599_MONOMER | -

Genes: Cpha266_0588, MetaCyc_GHX4_599_MONOMER